Transport reactions in Homo sapiens (part 7 of 21)
Subsystem of blankName (saracardoso/Metabolic_Models), a genome-scale metabolic model of Homo sapiens. It holds 4034 reactions and 586 genes.

reaction | equation | compartment | EC | gene rule | PMID
MAR05750 | homoserine [cytosol] + Na+ [extracellular] + proline [extracellular] → homoserine [extracellular] + Na+ [cytosol] + proline [cytosol] | several | - | SLC7A6 | 14770309, 14770310 Closed in the default model.
MAR05809 | homoserine [extracellular] + Na+ [extracellular] + valine [cytosol] → homoserine [cytosol] + Na+ [cytosol] + valine [extracellular] | several | - | SLC7A6 | 14770309, 14770310 Closed in the default model.
MAR05780 | homoserine [cytosol] + Na+ [extracellular] + valine [extracellular] → homoserine [extracellular] + Na+ [cytosol] + valine [cytosol] | several | - | SLC7A6 | 14770309, 14770310 Closed in the default model.
MAR05810 | homoserine [extracellular] + Na+ [extracellular] + threonine [cytosol] → homoserine [cytosol] + Na+ [cytosol] + threonine [extracellular] | several | - | SLC7A6 | 14770309, 14770310 Closed in the default model.
MAR05795 | homoserine [cytosol] + Na+ [extracellular] + threonine [extracellular] → homoserine [extracellular] + Na+ [cytosol] + threonine [cytosol] | several | - | SLC7A6 | 14770309, 14770310 Closed in the default model.
MAR05811 | homoserine [extracellular] + isoleucine [cytosol] + Na+ [extracellular] → homoserine [cytosol] + isoleucine [extracellular] + Na+ [cytosol] | several | - | SLC7A6 | 14770309, 14770310 Closed in the default model.
MAR05826 | homoserine [cytosol] + isoleucine [extracellular] + Na+ [extracellular] → homoserine [extracellular] + isoleucine [cytosol] + Na+ [cytosol] | several | - | SLC7A6 | 14770309, 14770310 Closed in the default model.
MAR05897 | homoserine [extracellular] + lysine [cytosol] + Na+ [extracellular] → homoserine [cytosol] + lysine [extracellular] + Na+ [cytosol] | several | - | SLC7A6 | 14770309, 14770310 Closed in the default model.
MAR05921 | homoserine [cytosol] + lysine [extracellular] → homoserine [extracellular] + lysine [cytosol] | several | - | SLC7A9 and SLC7A6 and SLC3A1 | 14770309, 14770310 Closed in the default model.
MAR05899 | homoserine [extracellular] + Na+ [extracellular] + ornithine [cytosol] → homoserine [cytosol] + Na+ [cytosol] + ornithine [extracellular] | several | - | SLC7A6 | 14770309, 14770310 Closed in the default model.
MAR05953 | homoserine [cytosol] + ornithine [extracellular] → homoserine [extracellular] + ornithine [cytosol] | several | - | SLC7A9 and SLC7A6 and SLC3A1 | 14770309, 14770310 Closed in the default model.
MAR05900 | histidine [cytosol] + homoserine [extracellular] + Na+ [extracellular] → histidine [extracellular] + homoserine [cytosol] + Na+ [cytosol] | several | - | SLC7A6 | 14770309, 14770310 Closed in the default model.
MAR05958 | histidine [extracellular] + serine [cytosol] → histidine [cytosol] + serine [extracellular] | several | - | SLC7A9 and SLC7A6 and SLC3A1 | 14770309, 14770310 Closed in the default model.
MAR05845 | histidine [cytosol] + Na+ [extracellular] + serine [extracellular] → histidine [extracellular] + Na+ [cytosol] + serine [cytosol] | several | - | SLC7A6 | 14770309, 14770310 Closed in the default model.
MAR05959 | histidine [extracellular] + methionine [cytosol] → histidine [cytosol] + methionine [extracellular] | several | - | SLC7A9 and SLC7A6 and SLC3A1 | 14770309, 14770310 Closed in the default model.
MAR05850 | histidine [cytosol] + methionine [extracellular] + Na+ [extracellular] → histidine [extracellular] + methionine [cytosol] + Na+ [cytosol] | several | - | SLC7A6 | 14770309, 14770310 Closed in the default model.
MAR05960 | histidine [extracellular] + tryptophan [cytosol] → histidine [cytosol] + tryptophan [extracellular] | several | - | SLC7A9 and SLC7A6 and SLC3A1 | 14770309, 14770310 Closed in the default model.
MAR05855 | histidine [cytosol] + Na+ [extracellular] + tryptophan [extracellular] → histidine [extracellular] + Na+ [cytosol] + tryptophan [cytosol] | several | - | SLC7A6 | 14770309, 14770310 Closed in the default model.
MAR05961 | histidine [extracellular] + phenylalanine [cytosol] → histidine [cytosol] + phenylalanine [extracellular] | several | - | SLC7A9 and SLC7A6 and SLC3A1 | 14770309, 14770310 Closed in the default model.
MAR05860 | histidine [cytosol] + Na+ [extracellular] + phenylalanine [extracellular] → histidine [extracellular] + Na+ [cytosol] + phenylalanine [cytosol] | several | - | SLC7A6 | 14770309, 14770310 Closed in the default model.
MAR05962 | histidine [extracellular] + tyrosine [cytosol] → histidine [cytosol] + tyrosine [extracellular] | several | - | SLC7A9 and SLC7A6 and SLC3A1 | 14770309, 14770310 Closed in the default model.
MAR05865 | histidine [cytosol] + Na+ [extracellular] + tyrosine [extracellular] → histidine [extracellular] + Na+ [cytosol] + tyrosine [cytosol] | several | - | SLC7A6 | 14770309, 14770310 Closed in the default model.
MAR05964 | histidine [extracellular] + leucine [cytosol] → histidine [cytosol] + leucine [extracellular] | several | - | SLC7A9 and SLC7A6 and SLC3A1 | 14770309, 14770310 Closed in the default model.
MAR05875 | histidine [cytosol] + leucine [extracellular] + Na+ [extracellular] → histidine [extracellular] + leucine [cytosol] + Na+ [cytosol] | several | - | SLC7A6 | 14770309, 14770310 Closed in the default model.
MAR05965 | histidine [extracellular] + proline [cytosol] → histidine [cytosol] + proline [extracellular] | several | - | SLC7A9 and SLC7A6 and SLC3A1 | 14770309, 14770310 Closed in the default model.
MAR05880 | histidine [cytosol] + Na+ [extracellular] + proline [extracellular] → histidine [extracellular] + Na+ [cytosol] + proline [cytosol] | several | - | SLC7A6 | 14770309, 14770310 Closed in the default model.
MAR05967 | histidine [extracellular] + valine [cytosol] → histidine [cytosol] + valine [extracellular] | several | - | SLC7A9 and SLC7A6 and SLC3A1 | 14770309, 14770310 Closed in the default model.
MAR05890 | histidine [cytosol] + Na+ [extracellular] + valine [extracellular] → histidine [extracellular] + Na+ [cytosol] + valine [cytosol] | several | - | SLC7A6 | 14770309, 14770310 Closed in the default model.
MAR05968 | histidine [extracellular] + threonine [cytosol] → histidine [cytosol] + threonine [extracellular] | several | - | SLC7A9 and SLC7A6 and SLC3A1 | 14770309, 14770310 Closed in the default model.
MAR05895 | histidine [cytosol] + Na+ [extracellular] + threonine [extracellular] → histidine [extracellular] + Na+ [cytosol] + threonine [cytosol] | several | - | SLC7A6 | 14770309, 14770310 Closed in the default model.
MAR05969 | histidine [extracellular] + homoserine [cytosol] → histidine [cytosol] + homoserine [extracellular] | several | - | SLC7A9 and SLC7A6 and SLC3A1 | 14770309, 14770310 Closed in the default model.
MAR05905 | histidine [cytosol] + isoleucine [extracellular] + Na+ [extracellular] → histidine [extracellular] + isoleucine [cytosol] + Na+ [cytosol] | several | - | SLC7A6 | 14770309, 14770310 Closed in the default model.
MAR05970 | histidine [extracellular] + isoleucine [cytosol] → histidine [cytosol] + isoleucine [extracellular] | several | - | SLC7A9 and SLC7A6 and SLC3A1 | 14770309, 14770310 Closed in the default model.
MAR06303 | H+ [cytosol] + histidine [cytosol] + lysine [mitochondria] → H+ [mitochondria] + histidine [mitochondria] + lysine [cytosol] | several | - | SLC25A2 | 14598172 Closed in the default model.
MAR06304 | histidine [mitochondria] + lysine [cytosol] + H+ [inner mitochondria] → H+ [mitochondria] + histidine [cytosol] + lysine [mitochondria] | several | - | SLC25A2 | 14598172 Closed in the default model.
MAR06313 | H+ [cytosol] + histidine [cytosol] + ornithine [mitochondria] → H+ [mitochondria] + histidine [mitochondria] + ornithine [cytosol] | several | - | SLC25A15 or SLC25A2 | 14598172 Closed in the default model.
MAR06314 | histidine [mitochondria] + ornithine [cytosol] + H+ [inner mitochondria] → H+ [mitochondria] + histidine [cytosol] + ornithine [mitochondria] | several | - | SLC25A15 or SLC25A2 | 14598172 Closed in the default model.
MAR06316 | citrulline [mitochondria] + histidine [cytosol] + H+ [inner mitochondria] → citrulline [cytosol] + H+ [mitochondria] + histidine [mitochondria] | several | - | SLC25A2 | 14598172 Closed in the default model.
MAR05906 | citrulline [cytosol] + isoleucine [extracellular] + Na+ [extracellular] → citrulline [extracellular] + isoleucine [cytosol] + Na+ [cytosol] | several | - | SLC7A6 | 14770309, 14770310 Closed in the default model.
MAR05092 | isoleucine [cytosol] → isoleucine [extracellular] | several | - | (SLC7A8 and SLC3A2) or SLC7A2 or SLC7A5 or SLC36A1 or SLC7A1 or SLC43A1 or SLC7A7 or SLC7A3 or SLC43A2 | 12930836, 16288981, 911815, 10049700, 10574970, 11389679, 11557028, 11564694, 12824232, 14574404 Closed in the default model.
MAR05316 | isoleucine [extracellular] + Na+ [extracellular] → isoleucine [cytosol] + Na+ [cytosol] | several | - | SLC6A15 or SLC6A19 or SLC6A14 | 12930836, 17322374 Closed in the default model.
MAR05511 | isoleucine [cytosol] + serine [extracellular] ⇌ isoleucine [extracellular] + serine [cytosol] | several | - | SLC7A5 | 14770309, 14770310
MAR05522 | isoleucine [cytosol] + methionine [extracellular] ⇌ isoleucine [extracellular] + methionine [cytosol] | several | - | SLC7A5 | 14770309, 14770310
MAR05532 | isoleucine [cytosol] + tryptophan [extracellular] ⇌ isoleucine [extracellular] + tryptophan [cytosol] | several | - | SLC7A5 or ABCA1 | 14770309, 14770310
MAR05541 | isoleucine [cytosol] + phenylalanine [extracellular] ⇌ isoleucine [extracellular] + phenylalanine [cytosol] | several | - | SLC7A5 or ABCA1 | 14770309, 14770310
MAR05549 | isoleucine [cytosol] + tyrosine [extracellular] ⇌ isoleucine [extracellular] + tyrosine [cytosol] | several | - | SLC7A5 | 14770309, 14770310
MAR05562 | isoleucine [cytosol] + leucine [extracellular] ⇌ isoleucine [extracellular] + leucine [cytosol] | several | - | SLC7A5 | 14770309, 14770310
MAR05567 | isoleucine [cytosol] + proline [extracellular] ⇌ isoleucine [extracellular] + proline [cytosol] | several | - | SLC7A5 | 14770309, 14770310
MAR05574 | isoleucine [cytosol] + valine [extracellular] ⇌ isoleucine [extracellular] + valine [cytosol] | several | - | SLC7A5 | 14770309, 14770310
MAR05576 | isoleucine [cytosol] + threonine [extracellular] ⇌ isoleucine [extracellular] + threonine [cytosol] | several | - | SLC7A5 | 14770309, 14770310
MAR05815 | isoleucine [extracellular] + Na+ [extracellular] + serine [cytosol] → isoleucine [cytosol] + Na+ [cytosol] + serine [extracellular] | several | - | SLC7A6 | 14770309, 14770310 Closed in the default model.
MAR05646 | isoleucine [cytosol] + Na+ [extracellular] + serine [extracellular] → isoleucine [extracellular] + Na+ [cytosol] + serine [cytosol] | several | - | SLC7A6 or SLC7A5 | 14770309, 14770310 Closed in the default model.
MAR05816 | isoleucine [extracellular] + methionine [cytosol] + Na+ [extracellular] → isoleucine [cytosol] + methionine [extracellular] + Na+ [cytosol] | several | - | SLC7A6 | 14770309, 14770310 Closed in the default model.
MAR05661 | isoleucine [cytosol] + methionine [extracellular] + Na+ [extracellular] → isoleucine [extracellular] + methionine [cytosol] + Na+ [cytosol] | several | - | SLC7A6 or SLC7A5 | 14770309, 14770310 Closed in the default model.
MAR05817 | isoleucine [extracellular] + Na+ [extracellular] + tryptophan [cytosol] → isoleucine [cytosol] + Na+ [cytosol] + tryptophan [extracellular] | several | - | SLC7A6 | 14770309, 14770310 Closed in the default model.
MAR05676 | isoleucine [cytosol] + Na+ [extracellular] + tryptophan [extracellular] → isoleucine [extracellular] + Na+ [cytosol] + tryptophan [cytosol] | several | - | SLC7A6 or SLC7A5 | 14770309, 14770310 Closed in the default model.
MAR05818 | isoleucine [extracellular] + Na+ [extracellular] + phenylalanine [cytosol] → isoleucine [cytosol] + Na+ [cytosol] + phenylalanine [extracellular] | several | - | SLC7A6 | 14770309, 14770310 Closed in the default model.
MAR05691 | isoleucine [cytosol] + Na+ [extracellular] + phenylalanine [extracellular] → isoleucine [extracellular] + Na+ [cytosol] + phenylalanine [cytosol] | several | - | SLC7A6 | 14770309, 14770310 Closed in the default model.
MAR05819 | isoleucine [extracellular] + Na+ [extracellular] + tyrosine [cytosol] → isoleucine [cytosol] + Na+ [cytosol] + tyrosine [extracellular] | several | - | SLC7A6 | 14770309, 14770310 Closed in the default model.
MAR05706 | isoleucine [cytosol] + Na+ [extracellular] + tyrosine [extracellular] → isoleucine [extracellular] + Na+ [cytosol] + tyrosine [cytosol] | several | - | SLC7A6 | 14770309, 14770310 Closed in the default model.
MAR05821 | isoleucine [extracellular] + leucine [cytosol] + Na+ [extracellular] → isoleucine [cytosol] + leucine [extracellular] + Na+ [cytosol] | several | - | SLC7A6 | 14770309, 14770310 Closed in the default model.
MAR05736 | isoleucine [cytosol] + leucine [extracellular] + Na+ [extracellular] → isoleucine [extracellular] + leucine [cytosol] + Na+ [cytosol] | several | - | SLC7A6 | 14770309, 14770310 Closed in the default model.
MAR05822 | isoleucine [extracellular] + Na+ [extracellular] + proline [cytosol] → isoleucine [cytosol] + Na+ [cytosol] + proline [extracellular] | several | - | SLC7A6 | 14770309, 14770310 Closed in the default model.
MAR05751 | isoleucine [cytosol] + Na+ [extracellular] + proline [extracellular] → isoleucine [extracellular] + Na+ [cytosol] + proline [cytosol] | several | - | SLC7A6 | 14770309, 14770310 Closed in the default model.
MAR05824 | isoleucine [extracellular] + Na+ [extracellular] + valine [cytosol] → isoleucine [cytosol] + Na+ [cytosol] + valine [extracellular] | several | - | SLC7A6 | 14770309, 14770310 Closed in the default model.
MAR05781 | isoleucine [cytosol] + Na+ [extracellular] + valine [extracellular] → isoleucine [extracellular] + Na+ [cytosol] + valine [cytosol] | several | - | SLC7A6 | 14770309, 14770310 Closed in the default model.
MAR05825 | isoleucine [extracellular] + Na+ [extracellular] + threonine [cytosol] → isoleucine [cytosol] + Na+ [cytosol] + threonine [extracellular] | several | - | SLC7A6 | 14770309, 14770310 Closed in the default model.
MAR05796 | isoleucine [cytosol] + Na+ [extracellular] + threonine [extracellular] → isoleucine [extracellular] + Na+ [cytosol] + threonine [cytosol] | several | - | SLC7A6 | 14770309, 14770310 Closed in the default model.
MAR05902 | isoleucine [extracellular] + lysine [cytosol] + Na+ [extracellular] → isoleucine [cytosol] + lysine [extracellular] + Na+ [cytosol] | several | - | SLC7A6 | 14770309, 14770310 Closed in the default model.
MAR05922 | isoleucine [cytosol] + lysine [extracellular] → isoleucine [extracellular] + lysine [cytosol] | several | - | SLC7A9 and SLC7A6 and SLC3A1 | 14770309, 14770310 Closed in the default model.
MAR05904 | isoleucine [extracellular] + Na+ [extracellular] + ornithine [cytosol] → isoleucine [cytosol] + Na+ [cytosol] + ornithine [extracellular] | several | - | SLC7A6 | 14770309, 14770310 Closed in the default model.
MAR05954 | isoleucine [cytosol] + ornithine [extracellular] → isoleucine [extracellular] + ornithine [cytosol] | several | - | SLC7A9 and SLC7A6 and SLC3A1 | 14770309, 14770310 Closed in the default model.
MAR09594 | chloride [extracellular] + isoleucine [extracellular] + 2 Na+ [extracellular] → chloride [cytosol] + isoleucine [cytosol] + 2 Na+ [cytosol] | several | - | SLC6A9 or SLC6A14 | - Closed in the default model.
MAR05107 | isoleucine [cytosol] + H+ [inner mitochondria] → H+ [mitochondria] + isoleucine [mitochondria] | several | - | - | - Closed in the default model.
MAR01464: Transport of Isoleucine, Mitochondrial | isoleucine [cytosol] → isoleucine [mitochondria] | several | 1.1.1.42 | - | 11004451 Closed in the default model.
MAR09891: Iso-Leucine Transport by B0At3 | chloride [extracellular] + isoleucine [extracellular] + Na+ [extracellular] → chloride [cytosol] + isoleucine [cytosol] + Na+ [cytosol] | several | - | CLTRN and SLC6A18 | - Closed in the default model.
MAR05844 | Na+ [extracellular] + ornithine [cytosol] + serine [extracellular] → Na+ [cytosol] + ornithine [extracellular] + serine [cytosol] | several | - | SLC7A6 | 14770309, 14770310 Closed in the default model.
MAR05094 | ornithine [extracellular] → ornithine [cytosol] | several | - | SLC7A2 or SLC38A4 or SLC7A1 or SLC7A3 | 14770310, 11004451, 15465786, 16082501, 17466261, 7718542, 10049700, 10072483, 10391915, 10574970, 11311135, 11389679, 11557028, 11564694, 11742812, 11827462, 12117417, 12824232, 14574404, 7690540, 9751058, 9759917, 12883891, 16288981, 1904693, 4424190, 6432599, 9868191 Closed in the default model.
MAR05849 | methionine [extracellular] + Na+ [extracellular] + ornithine [cytosol] → methionine [cytosol] + Na+ [cytosol] + ornithine [extracellular] | several | - | SLC7A6 | 14770309, 14770310 Closed in the default model.
MAR05073 | methionine [cytosol] → methionine [extracellular] | several | - | (SLC7A8 and SLC3A2) or SLC7A2 or SLC7A5 or SLC36A1 or SLC7A1 or SLC43A1 or SLC7A7 or SLC7A3 or SLC43A2 | 12930836, 16288981, 911815, 10049700, 10574970, 11389679, 11557028, 11564694, 12824232, 14574404 Closed in the default model.
MAR05324 | methionine [extracellular] + Na+ [extracellular] → methionine [cytosol] + Na+ [cytosol] | several | - | SLC6A15 or SLC38A1 or SLC38A2 or SLC38A4 or SLC6A19 or SLC22A5 or SLC6A14 | 12845534 Closed in the default model.
MAR05500 | methionine [cytosol] + serine [extracellular] ⇌ methionine [extracellular] + serine [cytosol] | several | - | SLC7A5 | 14770309, 14770310
MAR05512 | methionine [cytosol] + tryptophan [extracellular] ⇌ methionine [extracellular] + tryptophan [cytosol] | several | - | SLC7A5 | 14770309, 14770310
MAR05513 | methionine [cytosol] + phenylalanine [extracellular] ⇌ methionine [extracellular] + phenylalanine [cytosol] | several | - | SLC7A5 | 14770309, 14770310
MAR05514 | methionine [cytosol] + tyrosine [extracellular] ⇌ methionine [extracellular] + tyrosine [cytosol] | several | - | SLC7A5 | 14770309, 14770310
MAR05517 | methionine [cytosol] + proline [extracellular] ⇌ methionine [extracellular] + proline [cytosol] | several | - | SLC7A5 | 14770309, 14770310
MAR05519 | methionine [cytosol] + valine [extracellular] ⇌ methionine [extracellular] + valine [cytosol] | several | - | SLC7A5 | 14770309, 14770310
MAR05520 | methionine [cytosol] + threonine [extracellular] ⇌ methionine [extracellular] + threonine [cytosol] | several | - | SLC7A5 | 14770309, 14770310
MAR05650 | methionine [extracellular] + Na+ [extracellular] + serine [cytosol] → methionine [cytosol] + Na+ [cytosol] + serine [extracellular] | several | - | SLC7A6 or SLC7A5 | 14770309, 14770310 Closed in the default model.
MAR05635 | methionine [cytosol] + Na+ [extracellular] + serine [extracellular] → methionine [extracellular] + Na+ [cytosol] + serine [cytosol] | several | - | SLC7A6 or SLC7A5 | 14770309, 14770310 Closed in the default model.
MAR05651 | methionine [extracellular] + Na+ [extracellular] + tryptophan [cytosol] → methionine [cytosol] + Na+ [cytosol] + tryptophan [extracellular] | several | - | SLC7A6 or SLC7A5 | 14770309, 14770310 Closed in the default model.
MAR05666 | methionine [cytosol] + Na+ [extracellular] + tryptophan [extracellular] → methionine [extracellular] + Na+ [cytosol] + tryptophan [cytosol] | several | - | SLC7A6 or SLC7A5 | 14770309, 14770310 Closed in the default model.
MAR05652 | methionine [extracellular] + Na+ [extracellular] + phenylalanine [cytosol] → methionine [cytosol] + Na+ [cytosol] + phenylalanine [extracellular] | several | - | SLC7A6 or SLC7A5 | 14770309, 14770310 Closed in the default model.
MAR05681 | methionine [cytosol] + Na+ [extracellular] + phenylalanine [extracellular] → methionine [extracellular] + Na+ [cytosol] + phenylalanine [cytosol] | several | - | SLC7A6 | 14770309, 14770310 Closed in the default model.
MAR05653 | methionine [extracellular] + Na+ [extracellular] + tyrosine [cytosol] → methionine [cytosol] + Na+ [cytosol] + tyrosine [extracellular] | several | - | SLC7A6 or SLC7A5 | 14770309, 14770310 Closed in the default model.
MAR05696 | methionine [cytosol] + Na+ [extracellular] + tyrosine [extracellular] → methionine [extracellular] + Na+ [cytosol] + tyrosine [cytosol] | several | - | SLC7A6 | 14770309, 14770310 Closed in the default model.
MAR05655 | leucine [cytosol] + methionine [extracellular] + Na+ [extracellular] → leucine [extracellular] + methionine [cytosol] + Na+ [cytosol] | several | - | SLC7A6 or SLC7A5 | 14770309, 14770310 Closed in the default model.
MAR05725 | leucine [extracellular] + Na+ [extracellular] + serine [cytosol] → leucine [cytosol] + Na+ [cytosol] + serine [extracellular] | several | - | SLC7A6 | 14770309, 14770310 Closed in the default model.
MAR05640 | leucine [cytosol] + Na+ [extracellular] + serine [extracellular] → leucine [extracellular] + Na+ [cytosol] + serine [cytosol] | several | - | SLC7A6 or SLC7A5 | 14770309, 14770310 Closed in the default model.
MAR05726 | leucine [extracellular] + methionine [cytosol] + Na+ [extracellular] → leucine [cytosol] + methionine [extracellular] + Na+ [cytosol] | several | - | SLC7A6 | 14770309, 14770310 Closed in the default model.
MAR05670 | leucine [cytosol] + Na+ [extracellular] + tryptophan [extracellular] → leucine [extracellular] + Na+ [cytosol] + tryptophan [cytosol] | several | - | SLC7A6 or SLC7A5 | 14770309, 14770310 Closed in the default model.
MAR05727 | leucine [extracellular] + Na+ [extracellular] + tryptophan [cytosol] → leucine [cytosol] + Na+ [cytosol] + tryptophan [extracellular] | several | - | SLC7A6 | 14770309, 14770310 Closed in the default model.
MAR05685 | leucine [cytosol] + Na+ [extracellular] + phenylalanine [extracellular] → leucine [extracellular] + Na+ [cytosol] + phenylalanine [cytosol] | several | - | SLC7A6 | 14770309, 14770310 Closed in the default model.
MAR05728 | leucine [extracellular] + Na+ [extracellular] + phenylalanine [cytosol] → leucine [cytosol] + Na+ [cytosol] + phenylalanine [extracellular] | several | - | SLC7A6 | 14770309, 14770310 Closed in the default model.
MAR05700 | leucine [cytosol] + Na+ [extracellular] + tyrosine [extracellular] → leucine [extracellular] + Na+ [cytosol] + tyrosine [cytosol] | several | - | SLC7A6 | 14770309, 14770310 Closed in the default model.
MAR05729 | leucine [extracellular] + Na+ [extracellular] + tyrosine [cytosol] → leucine [cytosol] + Na+ [cytosol] + tyrosine [extracellular] | several | - | SLC7A6 | 14770309, 14770310 Closed in the default model.
MAR05746 | leucine [cytosol] + Na+ [extracellular] + proline [extracellular] → leucine [extracellular] + Na+ [cytosol] + proline [cytosol] | several | - | SLC7A6 | 14770309, 14770310 Closed in the default model.
MAR05731 | leucine [extracellular] + Na+ [extracellular] + proline [cytosol] → leucine [cytosol] + Na+ [cytosol] + proline [extracellular] | several | - | SLC7A6 | 14770309, 14770310 Closed in the default model.
MAR05776 | leucine [cytosol] + Na+ [extracellular] + valine [extracellular] → leucine [extracellular] + Na+ [cytosol] + valine [cytosol] | several | - | SLC7A6 | 14770309, 14770310 Closed in the default model.
MAR05733 | leucine [extracellular] + Na+ [extracellular] + valine [cytosol] → leucine [cytosol] + Na+ [cytosol] + valine [extracellular] | several | - | SLC7A6 | 14770309, 14770310 Closed in the default model.
MAR05791 | leucine [cytosol] + Na+ [extracellular] + threonine [extracellular] → leucine [extracellular] + Na+ [cytosol] + threonine [cytosol] | several | - | SLC7A6 | 14770309, 14770310 Closed in the default model.
MAR05734 | leucine [extracellular] + Na+ [extracellular] + threonine [cytosol] → leucine [cytosol] + Na+ [cytosol] + threonine [extracellular] | several | - | SLC7A6 | 14770309, 14770310 Closed in the default model.
MAR05916 | leucine [cytosol] + lysine [extracellular] → leucine [extracellular] + lysine [cytosol] | several | - | SLC7A9 and SLC7A6 and SLC3A1 | 14770309, 14770310 Closed in the default model.
MAR05872 | leucine [extracellular] + lysine [cytosol] + Na+ [extracellular] → leucine [cytosol] + lysine [extracellular] + Na+ [cytosol] | several | - | SLC7A6 | 14770309, 14770310 Closed in the default model.
MAR05948 | leucine [cytosol] + ornithine [extracellular] → leucine [extracellular] + ornithine [cytosol] | several | - | SLC7A9 and SLC7A6 and SLC3A1 | 14770309, 14770310 Closed in the default model.
MAR05874 | leucine [extracellular] + Na+ [extracellular] + ornithine [cytosol] → leucine [cytosol] + Na+ [cytosol] + ornithine [extracellular] | several | - | SLC7A6 | 14770309, 14770310 Closed in the default model.
MAR05109 | leucine [cytosol] + H+ [inner mitochondria] → H+ [mitochondria] + leucine [mitochondria] | several | - | - | - Closed in the default model.
MAR01480: Transport of L-Leucine, Mitochondrial | leucine [cytosol] → leucine [mitochondria] | several | 1.1.1.28 | - | 11004451 Closed in the default model.
MAR06859: Transport of 3, 4-Dihydroxy-L-Phenylalanine by Lat1 in Association with 4F2Hc, Across the Apical Surface of the Membranes | L-dopa [extracellular] + leucine [cytosol] → L-dopa [cytosol] + leucine [extracellular] | several | - | SLC7A5 and SLC3A2 | 19035290, 12634921, 11901210
MAR08081 | L-dopa [cytosol] → L-dopa [extracellular] | several | - | SLC16A10 | - Closed in the default model.
MAR09595 | chloride [extracellular] + leucine [extracellular] + 2 Na+ [extracellular] → chloride [cytosol] + leucine [cytosol] + 2 Na+ [cytosol] | several | - | SLC6A9 or SLC6A14 | - Closed in the default model.
MAR06892: Transport of L-Cystine in Exchange of L-Leucine by B0, +At Transporter | cystine [extracellular] + leucine [cytosol] → cystine [cytosol] + leucine [extracellular] | several | - | SLC7A9 and SLC3A1 | 10958334, 19184091, 18195088, 11546643 Closed in the default model.
MAR07151: Transport of Leucine by Y+Lat1 Or Y+Lat2 with Symporter of H | arginine [cytosol] + H+ [extracellular] + leucine [extracellular] → arginine [extracellular] + H+ [cytosol] + leucine [cytosol] | several | - | (SLC7A6 and SLC3A2) or (SLC7A7 and SLC3A2) | 11546643, 18195088
MAR07149: Hydrolysis of Leucylleucine | H2O + Leucylleucine ⇌ 2 leucine | cytosol | - | LAP3 | 1908238, 1931152
MAR09403: Transport of L-Kynurenine | leucine [cytosol] + kynurenine [extracellular] ⇌ kynurenine [cytosol] + leucine [extracellular] | several | 5.1.3.1 | SLC43A1 | -
MAR09892: Leucine Transport by B0At3 | chloride [extracellular] + leucine [extracellular] + Na+ [extracellular] → chloride [cytosol] + leucine [cytosol] + Na+ [cytosol] | several | - | CLTRN and SLC6A18 | - Closed in the default model.
MAR09974: Transport of Methyl-Histidine by System L Transport (Lat1) | leucine [cytosol] + 3-Methylhistidine [extracellular] ⇌ leucine [extracellular] + 3-Methylhistidine [cytosol] | several | 3.1.1.4 | - | 2506342
MAR10162: Transport of 3-O-Methyldopa | leucine [cytosol] + 3-O-methyldopa [extracellular] ⇌ 3-O-methyldopa [cytosol] + leucine [extracellular] | several | - | - | 2095572
MAR11469: Transport of 3-Methoxy-Tyrosine into Mitochondrial | 3-O-methyldopa [cytosol] → 3-O-methyldopa [mitochondria] | several | - | - | - Closed in the default model.
MAR09973: Transport of Methyl-Histidine by System N Transport | Na+ [cytosol] + 3-Methylhistidine [cytosol] → Na+ [extracellular] + 3-Methylhistidine [extracellular] | several | 3.1.1.4 | - | 2506342 Closed in the default model.
MAR09975: Transport of Methyl-Histidine by System L Transport (Lat2) | phenylalanine [cytosol] + 3-Methylhistidine [extracellular] → phenylalanine [extracellular] + 3-Methylhistidine [cytosol] | several | 3.1.1.4 | - | 2506342 Closed in the default model.
MAR05319 | Na+ [extracellular] + phenylalanine [extracellular] → Na+ [cytosol] + phenylalanine [cytosol] | several | - | SLC7A2 or SLC38A1 or SLC38A2 or SLC38A4 or SLC7A1 or SLC7A3 or SLC6A19 or SLC6A14 | - Closed in the default model.
MAR05082 | phenylalanine [cytosol] → phenylalanine [extracellular] | several | - | (SLC7A8 and SLC3A2) or SLC7A2 or SLC7A5 or SLC16A10 or SLC36A1 or SLC7A1 or SLC43A1 or SLC7A7 or SLC7A3 or SLC43A2 | 12930836, 16288981, 911815, 10049700, 10574970, 11389679, 11557028, 11564694, 12824232, 14574404 Closed in the default model.
MAR05502 | phenylalanine [cytosol] + serine [extracellular] ⇌ phenylalanine [extracellular] + serine [cytosol] | several | - | SLC7A5 | 14770309, 14770310
MAR05523 | phenylalanine [cytosol] + tryptophan [extracellular] ⇌ phenylalanine [extracellular] + tryptophan [cytosol] | several | - | SLC7A5 | 14770309, 14770310
MAR05533 | phenylalanine [cytosol] + tyrosine [extracellular] ⇌ phenylalanine [extracellular] + tyrosine [cytosol] | several | - | SLC7A5 or ABCA1 | 14770309, 14770310
MAR05536 | phenylalanine [cytosol] + proline [extracellular] ⇌ phenylalanine [extracellular] + proline [cytosol] | several | - | SLC7A5 or ABCA1 | 14770309, 14770310
MAR05538 | phenylalanine [cytosol] + valine [extracellular] ⇌ phenylalanine [extracellular] + valine [cytosol] | several | - | SLC7A5 or ABCA1 | 14770309, 14770310
MAR05539 | phenylalanine [cytosol] + threonine [extracellular] ⇌ phenylalanine [extracellular] + threonine [cytosol] | several | - | SLC7A5 or ABCA1 | 14770309, 14770310
MAR05680 | Na+ [extracellular] + phenylalanine [extracellular] + serine [cytosol] → Na+ [cytosol] + phenylalanine [cytosol] + serine [extracellular] | several | - | SLC7A6 | 14770309, 14770310 Closed in the default model.
MAR05637 | Na+ [extracellular] + phenylalanine [cytosol] + serine [extracellular] → Na+ [cytosol] + phenylalanine [extracellular] + serine [cytosol] | several | - | SLC7A6 or SLC7A5 | 14770309, 14770310 Closed in the default model.
MAR05682 | Na+ [extracellular] + phenylalanine [extracellular] + tryptophan [cytosol] → Na+ [cytosol] + phenylalanine [cytosol] + tryptophan [extracellular] | several | - | SLC7A6 | 14770309, 14770310 Closed in the default model.
MAR05667 | Na+ [extracellular] + phenylalanine [cytosol] + tryptophan [extracellular] → Na+ [cytosol] + phenylalanine [extracellular] + tryptophan [cytosol] | several | - | SLC7A6 or SLC7A5 | 14770309, 14770310 Closed in the default model.
MAR05683 | Na+ [extracellular] + phenylalanine [extracellular] + tyrosine [cytosol] → Na+ [cytosol] + phenylalanine [cytosol] + tyrosine [extracellular] | several | - | SLC7A6 | 14770309, 14770310 Closed in the default model.
MAR05698 | Na+ [extracellular] + phenylalanine [cytosol] + tyrosine [extracellular] → Na+ [cytosol] + phenylalanine [extracellular] + tyrosine [cytosol] | several | - | SLC7A6 | 14770309, 14770310 Closed in the default model.
MAR05686 | Na+ [extracellular] + phenylalanine [extracellular] + proline [cytosol] → Na+ [cytosol] + phenylalanine [cytosol] + proline [extracellular] | several | - | SLC7A6 | 14770309, 14770310 Closed in the default model.
MAR05743 | Na+ [extracellular] + phenylalanine [cytosol] + proline [extracellular] → Na+ [cytosol] + phenylalanine [extracellular] + proline [cytosol] | several | - | SLC7A6 | 14770309, 14770310 Closed in the default model.
MAR05688 | Na+ [extracellular] + phenylalanine [extracellular] + valine [cytosol] → Na+ [cytosol] + phenylalanine [cytosol] + valine [extracellular] | several | - | SLC7A6 | 14770309, 14770310 Closed in the default model.
MAR05773 | Na+ [extracellular] + phenylalanine [cytosol] + valine [extracellular] → Na+ [cytosol] + phenylalanine [extracellular] + valine [cytosol] | several | - | SLC7A6 | 14770309, 14770310 Closed in the default model.
MAR05689 | Na+ [extracellular] + phenylalanine [extracellular] + threonine [cytosol] → Na+ [cytosol] + phenylalanine [cytosol] + threonine [extracellular] | several | - | SLC7A6 | 14770309, 14770310 Closed in the default model.
MAR05788 | Na+ [extracellular] + phenylalanine [cytosol] + threonine [extracellular] → Na+ [cytosol] + phenylalanine [extracellular] + threonine [cytosol] | several | - | SLC7A6 | 14770309, 14770310 Closed in the default model.
MAR05857 | lysine [cytosol] + Na+ [extracellular] + phenylalanine [extracellular] → lysine [extracellular] + Na+ [cytosol] + phenylalanine [cytosol] | several | - | SLC7A6 | 14770309, 14770310 Closed in the default model.
MAR05071 | lysine [extracellular] → lysine [cytosol] | several | - | SLC7A2 or SLC38A4 or SLC7A1 or SLC7A3 | 17466261, 7718542, 10049700, 10072483, 10391915, 10574970, 11004451, 11311135, 11389679, 11557028, 11564694, 11742812, 11827462, 12117417, 12824232, 14574404, 14770310, 7690540, 9751058, 9759917, 12883891, 16288981, 1904693, 4424190, 6432599, 9868191, 15465786, 16082501 Closed in the default model.
MAR05579 | lysine [cytosol] + ornithine [extracellular] → lysine [extracellular] + ornithine [cytosol] | several | - | SLC7A6 or SLC7A5 | 14770309, 14770310 Closed in the default model.
MAR05910 | lysine [extracellular] + serine [cytosol] → lysine [cytosol] + serine [extracellular] | several | - | SLC7A9 and SLC7A6 and SLC3A1 | 14770309, 14770310 Closed in the default model.
MAR05842 | lysine [cytosol] + Na+ [extracellular] + serine [extracellular] → lysine [extracellular] + Na+ [cytosol] + serine [cytosol] | several | - | SLC7A6 or SLC3A1 or SLC7A7 | 14770309, 14770310 Closed in the default model.
MAR05911 | lysine [extracellular] + methionine [cytosol] → lysine [cytosol] + methionine [extracellular] | several | - | SLC7A9 and SLC7A6 and SLC3A1 | 14770309, 14770310 Closed in the default model.
MAR05847 | lysine [cytosol] + methionine [extracellular] + Na+ [extracellular] → lysine [extracellular] + methionine [cytosol] + Na+ [cytosol] | several | - | SLC7A6 | 14770309, 14770310 Closed in the default model.
MAR05912 | lysine [extracellular] + tryptophan [cytosol] → lysine [cytosol] + tryptophan [extracellular] | several | - | SLC7A9 and SLC7A6 and SLC3A1 | 14770309, 14770310 Closed in the default model.
MAR05852 | lysine [cytosol] + Na+ [extracellular] + tryptophan [extracellular] → lysine [extracellular] + Na+ [cytosol] + tryptophan [cytosol] | several | - | SLC7A6 | 14770309, 14770310 Closed in the default model.
MAR05913 | lysine [extracellular] + phenylalanine [cytosol] → lysine [cytosol] + phenylalanine [extracellular] | several | - | SLC7A9 and SLC7A6 and SLC3A1 | 14770309, 14770310 Closed in the default model.
MAR05862 | lysine [cytosol] + Na+ [extracellular] + tyrosine [extracellular] → lysine [extracellular] + Na+ [cytosol] + tyrosine [cytosol] | several | - | SLC7A6 | 14770309, 14770310 Closed in the default model.
MAR05914 | lysine [extracellular] + tyrosine [cytosol] → lysine [cytosol] + tyrosine [extracellular] | several | - | SLC7A9 and SLC7A6 and SLC3A1 | 14770309, 14770310 Closed in the default model.
MAR05877 | lysine [cytosol] + Na+ [extracellular] + proline [extracellular] → lysine [extracellular] + Na+ [cytosol] + proline [cytosol] | several | - | SLC7A6 | 14770309, 14770310
MAR05917 | lysine [extracellular] + proline [cytosol] → lysine [cytosol] + proline [extracellular] | several | - | SLC7A9 and SLC7A6 and SLC3A1 | 14770309, 14770310 Closed in the default model.
MAR05887 | lysine [cytosol] + Na+ [extracellular] + valine [extracellular] → lysine [extracellular] + Na+ [cytosol] + valine [cytosol] | several | - | SLC7A6 | 14770309, 14770310 Closed in the default model.
MAR05919 | lysine [extracellular] + valine [cytosol] → lysine [cytosol] + valine [extracellular] | several | - | SLC7A9 and SLC7A6 and SLC3A1 | 14770309, 14770310 Closed in the default model.
MAR05892 | lysine [cytosol] + Na+ [extracellular] + threonine [extracellular] → lysine [extracellular] + Na+ [cytosol] + threonine [cytosol] | several | - | SLC7A6 | 14770309, 14770310 Closed in the default model.
MAR05920 | lysine [extracellular] + threonine [cytosol] → lysine [cytosol] + threonine [extracellular] | several | - | SLC7A9 and SLC7A6 and SLC3A1 | 14770309, 14770310 Closed in the default model.
MAR06302 | lysine [cytosol] + ornithine [mitochondria] + H+ [inner mitochondria] → H+ [mitochondria] + lysine [mitochondria] + ornithine [cytosol] | several | - | SLC25A15 or SLC25A2 | 14598172 Closed in the default model.
MAR06301 | lysine [mitochondria] + ornithine [cytosol] + H+ [inner mitochondria] → H+ [mitochondria] + lysine [cytosol] + ornithine [mitochondria] | several | - | SLC25A15 or SLC25A2 | 14598172 Closed in the default model.
MAR06306 | citrulline [mitochondria] + lysine [cytosol] + H+ [inner mitochondria] → citrulline [cytosol] + H+ [mitochondria] + lysine [mitochondria] | several | - | SLC25A2 | 14598172 Closed in the default model.
MAR06305 | citrulline [cytosol] + H+ [cytosol] + lysine [mitochondria] → citrulline [mitochondria] + H+ [mitochondria] + lysine [cytosol] | several | - | SLC25A2 | 14598172 Closed in the default model.
MAR06317 | citrulline [mitochondria] + ornithine [cytosol] + H+ [inner mitochondria] → citrulline [cytosol] + H+ [mitochondria] + ornithine [mitochondria] | several | - | SLC25A15 or SLC25A2 | 14598172 Closed in the default model.
MAR06315 | citrulline [cytosol] + histidine [mitochondria] + H+ [inner mitochondria] → citrulline [mitochondria] + H+ [mitochondria] + histidine [cytosol] | several | - | SLC25A2 | 14598172 Closed in the default model.
MAR06327 | citrulline [mitochondria] + H+ [inner mitochondria] → citrulline [cytosol] + H+ [mitochondria] | several | - | SLC25A15 or SLC25A2 | 14598172, 8132483 Closed in the default model.
MAR06318 | citrulline [cytosol] + H+ [cytosol] + ornithine [mitochondria] → citrulline [mitochondria] + H+ [mitochondria] + ornithine [cytosol] | several | - | SLC25A15 or SLC25A2 | 14598172 Closed in the default model.